blankName (JBiaggi/GECKO): Transport, ER membrane
Organism: Yarrowia lipolytica CLIB122
108 reactions.

1. H2O transport, cytoplasm-ER membrane (3526)
   H2O [cytoplasm] => H2O [endoplasmic reticulum membrane]

2. H2O transport, cytoplasm-ER membrane (reversible) (3526_REV)
   H2O [endoplasmic reticulum membrane] => H2O [cytoplasm]

3. CO2 transport, cytoplasm-ER membrane (3527)
   CO2 [cytoplasm] => CO2 [endoplasmic reticulum membrane]

4. CO2 transport, cytoplasm-ER membrane (reversible) (3527_REV)
   CO2 [endoplasmic reticulum membrane] => CO2 [cytoplasm]

5. coenzyme A transport, cytoplasm-ER membrane (3528)
   CoA [cytoplasm] => CoA [endoplasmic reticulum membrane]

6. coenzyme A transport, cytoplasm-ER membrane (reversible) (3528_REV)
   CoA [endoplasmic reticulum membrane] => CoA [cytoplasm]

7. NADPH transport, cytoplasm-ER membrane (3529)
   NADPH [cytoplasm] => NADPH [endoplasmic reticulum membrane]

8. NADPH transport, cytoplasm-ER membrane (reversible) (3529_REV)
   NADPH [endoplasmic reticulum membrane] => NADPH [cytoplasm]

9. O2 transport, cytoplasm-ER membrane (3531)
   oxygen [cytoplasm] => oxygen [endoplasmic reticulum membrane]

10. O2 transport, cytoplasm-ER membrane (reversible) (3531_REV)
   oxygen [endoplasmic reticulum membrane] => oxygen [cytoplasm]

11. NADH transport, cytoplasm-ER membrane (3532)
   NADH [cytoplasm] => NADH [endoplasmic reticulum membrane]

12. NADH transport, cytoplasm-ER membrane (reversible) (3532_REV)
   NADH [endoplasmic reticulum membrane] => NADH [cytoplasm]

13. NAD transport, cytoplasm-ER membrane (3533)
   NAD [cytoplasm] => NAD [endoplasmic reticulum membrane]

14. NAD transport, cytoplasm-ER membrane (reversible) (3533_REV)
   NAD [endoplasmic reticulum membrane] => NAD [cytoplasm]

15. diphosphate transport, cytoplasm-ER membrane (3536)
   diphosphate [cytoplasm] => diphosphate [endoplasmic reticulum membrane]

16. diphosphate transport, cytoplasm-ER membrane (reversible) (3536_REV)
   diphosphate [endoplasmic reticulum membrane] => diphosphate [cytoplasm]

17. phosphate transport, cytoplasm-ER membrane (3537)
   phosphate [cytoplasm] => phosphate [endoplasmic reticulum membrane]

18. phosphate transport, cytoplasm-ER membrane (reversible) (3537_REV)
   phosphate [endoplasmic reticulum membrane] => phosphate [cytoplasm]

19. CMP transport, cytoplasm-ER membrane (3540)
   CMP [cytoplasm] => CMP [endoplasmic reticulum membrane]

20. CMP transport, cytoplasm-ER membrane (reversible) (3540_REV)
   CMP [endoplasmic reticulum membrane] => CMP [cytoplasm]

21. ATP transport, cytoplasm-ER membrane (3543)
   ATP [cytoplasm] => ATP [endoplasmic reticulum membrane]

22. ATP transport, cytoplasm-ER membrane (reversible) (3543_REV)
   ATP [endoplasmic reticulum membrane] => ATP [cytoplasm]

23. AMP transport, cytoplasm-ER membrane (3544)
   AMP [cytoplasm] => AMP [endoplasmic reticulum membrane]

24. AMP transport, cytoplasm-ER membrane (reversible) (3544_REV)
   AMP [endoplasmic reticulum membrane] => AMP [cytoplasm]

25. laurate transport, cytoplasm-ER membrane (3508)
   laurate [cytoplasm] => laurate [endoplasmic reticulum membrane]

26. laurate transport, cytoplasm-ER membrane (reversible) (3508_REV)
   laurate [endoplasmic reticulum membrane] => laurate [cytoplasm]

27. myristate transport, cytoplasm-ER membrane (3509)
   myristate [cytoplasm] => myristate [endoplasmic reticulum membrane]

28. myristate transport, cytoplasm-ER membrane (reversible) (3509_REV)
   myristate [endoplasmic reticulum membrane] => myristate [cytoplasm]

29. palmitate transport, cytoplasm-ER membrane (3510)
   palmitate [cytoplasm] => palmitate [endoplasmic reticulum membrane]

30. palmitate transport, cytoplasm-ER membrane (reversible) (3510_REV)
   palmitate [endoplasmic reticulum membrane] => palmitate [cytoplasm]

31. palmitoleate transport, cytoplasm-ER membrane (3511)
   palmitoleate [cytoplasm] => palmitoleate [endoplasmic reticulum membrane]

32. palmitoleate transport, cytoplasm-ER membrane (reversible) (3511_REV)
   palmitoleate [endoplasmic reticulum membrane] => palmitoleate [cytoplasm]

33. stearate transport, cytoplasm-ER membrane (3512)
   stearate [cytoplasm] => stearate [endoplasmic reticulum membrane]

34. stearate transport, cytoplasm-ER membrane (reversible) (3512_REV)
   stearate [endoplasmic reticulum membrane] => stearate [cytoplasm]

35. oleate transport, cytoplasm-ER membrane (3513)
   oleate [cytoplasm] => oleate [endoplasmic reticulum membrane]

36. oleate transport, cytoplasm-ER membrane (reversible) (3513_REV)
   oleate [endoplasmic reticulum membrane] => oleate [cytoplasm]

37. malonyl-CoA transport, cytoplasm-ER membrane (3514)
   malonyl-CoA [cytoplasm] => malonyl-CoA [endoplasmic reticulum membrane]

38. malonyl-CoA transport, cytoplasm-ER membrane (reversible) (3514_REV)
   malonyl-CoA [endoplasmic reticulum membrane] => malonyl-CoA [cytoplasm]

39. lauroyl-CoA transport, cytoplasm-ER membrane (3515)
   lauroyl-CoA [cytoplasm] => lauroyl-CoA [endoplasmic reticulum membrane]

40. lauroyl-CoA transport, cytoplasm-ER membrane (reversible) (3515_REV)
   lauroyl-CoA [endoplasmic reticulum membrane] => lauroyl-CoA [cytoplasm]

41. myristoyl-CoA transport, cytoplasm-ER membrane (3516)
   myristoyl-CoA [cytoplasm] => myristoyl-CoA [endoplasmic reticulum membrane]

42. myristoyl-CoA transport, cytoplasm-ER membrane (reversible) (3516_REV)
   myristoyl-CoA [endoplasmic reticulum membrane] => myristoyl-CoA [cytoplasm]

43. palmitoyl-CoA transport, cytoplasm-ER membrane (3517)
   palmitoyl-CoA [cytoplasm] => palmitoyl-CoA [endoplasmic reticulum membrane]

44. palmitoyl-CoA transport, cytoplasm-ER membrane (reversible) (3517_REV)
   palmitoyl-CoA [endoplasmic reticulum membrane] => palmitoyl-CoA [cytoplasm]

45. palmitoleoyl-CoA transport, cytoplasm-ER membrane (3518)
   palmitoleoyl-CoA [cytoplasm] => palmitoleoyl-CoA [endoplasmic reticulum membrane]

46. palmitoleoyl-CoA transport, cytoplasm-ER membrane (reversible) (3518_REV)
   palmitoleoyl-CoA [endoplasmic reticulum membrane] => palmitoleoyl-CoA [cytoplasm]

47. stearoyl-CoA transport, cytoplasm-ER membrane (3519)
   stearoyl-CoA [cytoplasm] => stearoyl-CoA [endoplasmic reticulum membrane]

48. stearoyl-CoA transport, cytoplasm-ER membrane (reversible) (3519_REV)
   stearoyl-CoA [endoplasmic reticulum membrane] => stearoyl-CoA [cytoplasm]

49. oleoyl-CoA transport, cytoplasm-ER membrane (3520)
   oleoyl-CoA [cytoplasm] => oleoyl-CoA [endoplasmic reticulum membrane]

50. oleoyl-CoA transport, cytoplasm-ER membrane (reversible) (3520_REV)
   oleoyl-CoA [endoplasmic reticulum membrane] => oleoyl-CoA [cytoplasm]

51. icosanoyl-CoA transport, cytoplasm-ER membrane (3521)
   icosanoyl-CoA [cytoplasm] => icosanoyl-CoA [endoplasmic reticulum membrane]

52. icosanoyl-CoA transport, cytoplasm-ER membrane (reversible) (3521_REV)
   icosanoyl-CoA [endoplasmic reticulum membrane] => icosanoyl-CoA [cytoplasm]

53. docosanoyl-CoA transport, cytoplasm-ER membrane (3522)
   docosanoyl-CoA [cytoplasm] => docosanoyl-CoA [endoplasmic reticulum membrane]

54. docosanoyl-CoA transport, cytoplasm-ER membrane (reversible) (3522_REV)
   docosanoyl-CoA [endoplasmic reticulum membrane] => docosanoyl-CoA [cytoplasm]

55. tetracosanoyl-CoA transport, cytoplasm-ER membrane (3523)
   tetracosanoyl-CoA [cytoplasm] => tetracosanoyl-CoA [endoplasmic reticulum membrane]

56. tetracosanoyl-CoA transport, cytoplasm-ER membrane (reversible) (3523_REV)
   tetracosanoyl-CoA [endoplasmic reticulum membrane] => tetracosanoyl-CoA [cytoplasm]

57. hexacosanoyl-CoA transport, cytoplasm-ER membrane (3524)
   hexacosanoyl-CoA [cytoplasm] => hexacosanoyl-CoA [endoplasmic reticulum membrane]

58. hexacosanoyl-CoA transport, cytoplasm-ER membrane (reversible) (3524_REV)
   hexacosanoyl-CoA [endoplasmic reticulum membrane] => hexacosanoyl-CoA [cytoplasm]

59. H+ transport, cytoplasm-ER membrane (3525)
   H+_p+1 [cytoplasm] => H+_p+1 [endoplasmic reticulum membrane]

60. H+ transport, cytoplasm-ER membrane (reversible) (3525_REV)
   H+_p+1 [endoplasmic reticulum membrane] => H+_p+1 [cytoplasm]

61. NADP(+) transport, cytoplasm-ER membrane (3530)
   NADP(+) [cytoplasm] => NADP(+) [endoplasmic reticulum membrane]

62. NADP(+) transport, cytoplasm-ER membrane (reversible) (3530_REV)
   NADP(+) [endoplasmic reticulum membrane] => NADP(+) [cytoplasm]

63. glycerol 3-phosphate transport, cytoplasm-ER membrane (3534)
   glycerol 3-phosphate [cytoplasm] => glycerol 3-phosphate [endoplasmic reticulum membrane]

64. glycerol 3-phosphate transport, cytoplasm-ER membrane (reversible) (3534_REV)
   glycerol 3-phosphate [endoplasmic reticulum membrane] => glycerol 3-phosphate [cytoplasm]

65. dihydroxyacetone phosphate transport, cytoplasm-ER membrane (3535)
   dihydroxyacetone phosphate [cytoplasm] => dihydroxyacetone phosphate [endoplasmic reticulum membrane]

66. dihydroxyacetone phosphate transport, cytoplasm-ER membrane (reversible) (3535_REV)
   dihydroxyacetone phosphate [endoplasmic reticulum membrane] => dihydroxyacetone phosphate [cytoplasm]

67. CTP transport, cytoplasm-ER membrane (3538)
   CTP [cytoplasm] => CTP [endoplasmic reticulum membrane]

68. CTP transport, cytoplasm-ER membrane (reversible) (3538_REV)
   CTP [endoplasmic reticulum membrane] => CTP [cytoplasm]

69. CDP transport, cytoplasm-ER membrane (3539)
   CDP [cytoplasm] => CDP [endoplasmic reticulum membrane]

70. CDP transport, cytoplasm-ER membrane (reversible) (3539_REV)
   CDP [endoplasmic reticulum membrane] => CDP [cytoplasm]

71. CDP-ethanolamine transport, cytoplasm-ER membrane (3541)
   CDP-ethanolamine [cytoplasm] => CDP-ethanolamine [endoplasmic reticulum membrane]

72. CDP-ethanolamine transport, cytoplasm-ER membrane (reversible) (3541_REV)
   CDP-ethanolamine [endoplasmic reticulum membrane] => CDP-ethanolamine [cytoplasm]

73. CDP-choline transport, cytoplasm-ER membrane (3542)
   CDP-choline [cytoplasm] => CDP-choline [endoplasmic reticulum membrane]

74. CDP-choline transport, cytoplasm-ER membrane (reversible) (3542_REV)
   CDP-choline [endoplasmic reticulum membrane] => CDP-choline [cytoplasm]

75. L-serine transport, cytoplasm-ER membrane (3545)
   L-serine [cytoplasm] => L-serine [endoplasmic reticulum membrane]

76. L-serine transport, cytoplasm-ER membrane (reversible) (3545_REV)
   L-serine [endoplasmic reticulum membrane] => L-serine [cytoplasm]

77. myo-inositol transport, cytoplasm-ER membrane (3546)
   myo-inositol [cytoplasm] => myo-inositol [endoplasmic reticulum membrane]

78. myo-inositol transport, cytoplasm-ER membrane (reversible) (3546_REV)
   myo-inositol [endoplasmic reticulum membrane] => myo-inositol [cytoplasm]

79. S-adenosyl-L-methionine transport, cytoplasm-ER membrane (3547)
   S-adenosyl-L-methionine [cytoplasm] => S-adenosyl-L-methionine [endoplasmic reticulum membrane]

80. S-adenosyl-L-methionine transport, cytoplasm-ER membrane (reversible) (3547_REV)
   S-adenosyl-L-methionine [endoplasmic reticulum membrane] => S-adenosyl-L-methionine [cytoplasm]

81. S-adenosyl-L-homocysteine transport, cytoplasm-ER membrane (3548)
   S-adenosyl-L-homocysteine [cytoplasm] => S-adenosyl-L-homocysteine [endoplasmic reticulum membrane]

82. S-adenosyl-L-homocysteine transport, cytoplasm-ER membrane (reversible) (3548_REV)
   S-adenosyl-L-homocysteine [endoplasmic reticulum membrane] => S-adenosyl-L-homocysteine [cytoplasm]

83. episterol transport, cytoplasm-ER membrane (3549)
   episterol [cytoplasm] => episterol [endoplasmic reticulum membrane]

84. episterol transport, cytoplasm-ER membrane (reversible) (3549_REV)
   episterol [endoplasmic reticulum membrane] => episterol [cytoplasm]

85. fecosterol transport, cytoplasm-ER membrane (3550)
   fecosterol [cytoplasm] => fecosterol [endoplasmic reticulum membrane]

86. fecosterol transport, cytoplasm-ER membrane (reversible) (3550_REV)
   fecosterol [endoplasmic reticulum membrane] => fecosterol [cytoplasm]

87. lanosterol transport, cytoplasm-ER membrane (3551)
   lanosterol [cytoplasm] => lanosterol [endoplasmic reticulum membrane]

88. lanosterol transport, cytoplasm-ER membrane (reversible) (3551_REV)
   lanosterol [endoplasmic reticulum membrane] => lanosterol [cytoplasm]

89. ergosterol transport, cytoplasm-ER membrane (3552)
   ergosterol [cytoplasm] => ergosterol [endoplasmic reticulum membrane]

90. ergosterol transport, cytoplasm-ER membrane (reversible) (3552_REV)
   ergosterol [endoplasmic reticulum membrane] => ergosterol [cytoplasm]

91. zymosterol transport, cytoplasm-ER membrane (3553)
   zymosterol [cytoplasm] => zymosterol [endoplasmic reticulum membrane]

92. zymosterol transport, cytoplasm-ER membrane (reversible) (3553_REV)
   zymosterol [endoplasmic reticulum membrane] => zymosterol [cytoplasm]

93. diglyceride transport, cytoplasm-ER membrane (3554g)
   diglyceride [cytoplasm] => diglyceride [endoplasmic reticulum membrane]

94. diglyceride transport, cytoplasm-ER membrane (reversible) (3554g_REV)
   diglyceride [endoplasmic reticulum membrane] => diglyceride [cytoplasm]

95. 1-phosphatidyl-1D-myo-inositol transport, cytoplasm-ER membrane (3562g)
   1-phosphatidyl-1D-myo-inositol [cytoplasm] => 1-phosphatidyl-1D-myo-inositol [endoplasmic reticulum membrane]

96. 1-phosphatidyl-1D-myo-inositol transport, cytoplasm-ER membrane (reversible) (3562g_REV)
   1-phosphatidyl-1D-myo-inositol [endoplasmic reticulum membrane] => 1-phosphatidyl-1D-myo-inositol [cytoplasm]

97. sn-glycero-3-phosphocholine transport, ER membrane-cytoplasm (3570)
   sn-glycero-3-phosphocholine [endoplasmic reticulum membrane] => sn-glycero-3-phosphocholine [cytoplasm]

98. sn-glycero-3-phosphocholine transport, ER membrane-cytoplasm (reversible) (3570_REV)
   sn-glycero-3-phosphocholine [cytoplasm] => sn-glycero-3-phosphocholine [endoplasmic reticulum membrane]

99. phosphatidyl-L-serine transport, ER membrane-cytoplasm (3987)
   phosphatidyl-L-serine [endoplasmic reticulum membrane] => phosphatidyl-L-serine [cytoplasm]

100. phosphatidyl-L-serine transport, ER membrane-cytoplasm (reversible) (3987_REV)
   phosphatidyl-L-serine [cytoplasm] => phosphatidyl-L-serine [endoplasmic reticulum membrane]

101. phosphatidylcholine transport, ER membrane-cytoplasm (3996)
   phosphatidylcholine [endoplasmic reticulum membrane] => phosphatidylcholine [cytoplasm]

102. phosphatidylcholine transport, ER membrane-cytoplasm (reversible) (3996_REV)
   phosphatidylcholine [cytoplasm] => phosphatidylcholine [endoplasmic reticulum membrane]

103. phosphatidylethanolamine transport, ER membrane-cytoplasm (4005)
   phosphatidylethanolamine [endoplasmic reticulum membrane] => phosphatidylethanolamine [cytoplasm]

104. phosphatidylethanolamine transport, ER membrane-cytoplasm (reversible) (4005_REV)
   phosphatidylethanolamine [cytoplasm] => phosphatidylethanolamine [endoplasmic reticulum membrane]

105. triglyceride transport, ER membrane-cytoplasm (4038)
   triglyceride [endoplasmic reticulum membrane] => triglyceride [cytoplasm]

106. triglyceride transport, ER membrane-cytoplasm (reversible) (4038_REV)
   triglyceride [cytoplasm] => triglyceride [endoplasmic reticulum membrane]

107. linoleoyl-CoA transport, cytoplasm-ER membrane (yli0018)
   linoleoyl-CoA [cytoplasm] => linoleoyl-CoA [endoplasmic reticulum membrane]

108. linoleoyl-CoA transport, cytoplasm-ER membrane (reversible) (yli0018_REV)
   linoleoyl-CoA [endoplasmic reticulum membrane] => linoleoyl-CoA [cytoplasm]